GCF_001422545 (apachecolab/GEM-Generation-Pipeline): Transport
Organism: an organism or community that the file does not name
111 reactions and 62 genes.
The model file names no subsystems; reactions are grouped by the subsystem or pathway that their identifiers have in BiGG, VMH, KEGG or MetaCyc, so a group may be only a fragment of its pathway.

reaction | equation | compartment | EC | gene rule | PMID
ALAGLNtr: Dipeptide transport via ABC system ala-gln | Ala-Gln [extracellular space] + ATP [cytosol] + H2O [cytosol] => ADP [cytosol] + Ala-Gln [cytosol] + H+ [cytosol] + Phosphate [cytosol] | several | - | WP_056849367.1 | -
ALAGLYtr: Dipeptide transport via ABC system ala-gly | L-alanylglycine [extracellular space] + ATP [cytosol] + H2O [cytosol] => ADP [cytosol] + L-alanylglycine [cytosol] + H+ [cytosol] + Phosphate [cytosol] | several | - | WP_056849367.1 | -
ALAHIStr: Dipeptide transport via ABC system ala-his | Ala-His [extracellular space] + ATP [cytosol] + H2O [cytosol] => ADP [cytosol] + Ala-His [cytosol] + H+ [cytosol] + Phosphate [cytosol] | several | - | WP_056849367.1 | -
ALALEUt: Dipeptide transport via ABC system ala-leu | Ala-Leu [extracellular space] + ATP [cytosol] + H2O [cytosol] => ADP [cytosol] + Ala-Leu [cytosol] + H+ [cytosol] + Phosphate [cytosol] | several | - | WP_056849367.1 | -
ALATHRtr: Dipeptide transport via ABC system ala-thr | Ala-L-Thr-L [extracellular space] + ATP [cytosol] + H2O [cytosol] => ADP [cytosol] + Ala-L-Thr-L [cytosol] + H+ [cytosol] + Phosphate [cytosol] | several | - | WP_056849367.1 | -
ARBabc: L-arabinose transport via ABC system | L-Arabinose [extracellular space] + ATP [cytosol] + H2O [cytosol] => ADP [cytosol] + L-Arabinose [cytosol] + H+ [cytosol] + Phosphate [cytosol] | several | 3.6.3.17 | WP_200926337.1 | -
ARGORNt3: Arginineornithine antiporter | L-Arginine [extracellular space] + L Ornithine [cytosol] <=> L-Arginine [cytosol] + L Ornithine [extracellular space] | several | - | - | -
ASPabc: L-aspartate transport via ABC system | L-Aspartate [extracellular space] + ATP [cytosol] + H2O [cytosol] => ADP [cytosol] + L-Aspartate [cytosol] + H+ [cytosol] + Phosphate [cytosol] | several | 3.6.3.21 | WP_056849569.1 | -
ASPt2r: L aspartate reversible transport via proton symport | L-Aspartate [extracellular space] + H+ [extracellular space] => L-Aspartate [cytosol] + H+ [cytosol] | several | - | WP_200926421.1 | -
CAt4: Calcium transport inout via proton antiporter | Calcium [cytosol] + H+ [extracellular space] => Calcium [extracellular space] + H+ [cytosol] | several | - | WP_056850231.1 | -
CCPpp: Cytochrome c peroxidase | 2 Ferrocytochrome c C42H53FeN8O6S2 [cytosol] + Hydrogen peroxide [periplasm] => 2 Ferricytochrome c C42H52FeN8O6S2 [cytosol] + 2 H2O [periplasm] | several | - | WP_056849389.1 | -
CD2abc1: Cadmium transport out via ABC system | ATP [cytosol] + Cadmium [cytosol] + H2O [cytosol] => ADP [cytosol] + Cadmium [extracellular space] + H+ [cytosol] + Phosphate [cytosol] | several | 3.6.3.3, 3.6.3.46 | WP_056849529.1 | -
CHLabc: Choline transport via ABC system | ATP [cytosol] + Choline [extracellular space] + H2O [cytosol] => ADP [cytosol] + Choline [cytosol] + H+ [cytosol] + Phosphate [cytosol] | several | - | WP_056850177.1 or (WP_056850033.1 and WP_056850176.1) or (WP_056850010.1 and WP_056850176.1 and WP_056850177.1) | -
CHOLSabc_1: Choline sulfate transport in via ABC system | ATP [cytosol] + Choline sulfate [extracellular space] + H2O [cytosol] => ADP [cytosol] + Choline sulfate [cytosol] + H+ [cytosol] + Phosphate [cytosol] | several | - | WP_056850177.1 | -
CHSTEROLt_1: MNXR1163 | ATP [cytosol] + Chsterol c [extracellular space] + H2O [cytosol] => ADP [cytosol] + Chsterol c [cytosol] + H+ [cytosol] + Phosphate [cytosol] | several | - | - | -
CRNabc: L-carnitine transport via ABC system | ATP [cytosol] + L-Carnitine [extracellular space] + H2O [cytosol] => ADP [cytosol] + L-Carnitine [cytosol] + H+ [cytosol] + Phosphate [cytosol] | several | - | WP_056850177.1 | -
CSNt2: Cytosine transport in via proton symport | Cytosine [extracellular space] + H+ [extracellular space] => Cytosine [cytosol] + H+ [cytosol] | several | - | - | -
CYSabc: L-cysteine transport via ABC system | ATP [cytosol] + L-Cysteine [extracellular space] + H2O [cytosol] => ADP [cytosol] + L-Cysteine [cytosol] + H+ [cytosol] + Phosphate [cytosol] | several | 3.6.3.21 | WP_056851566.1 | -
Clt: Major Facilitator(MFS) TCDB:2.A.1.14.6 | Chloride [extracellular space] <=> Chloride [cytosol] | several | - | WP_056848963.1 or WP_056849799.1 or WP_082455090.1 | -
DDCAt2pp: Dodecanoate transport via proton symport | Dodecanoate (n-C12:0) [periplasm] + H+ [periplasm] => Dodecanoate (n-C12:0) [cytosol] + H+ [cytosol] | several | - | - | -
DIPEPabc1: Dipeptide transport via ABC system  ala asp | Ala L asp L [extracellular space] + ATP [cytosol] + H2O [cytosol] => ADP [cytosol] + Ala L asp L [cytosol] + H+ [cytosol] + Phosphate [cytosol] | several | - | WP_056849367.1 or (WP_056848685.1 and WP_056850990.1 and WP_056851982.1) | -
DIPEPabc10: Dipeptide transport via ABC system  gly glu | ATP [cytosol] + Gly glu L [extracellular space] + H2O [cytosol] => ADP [cytosol] + Gly glu L [cytosol] + H+ [cytosol] + Phosphate [cytosol] | several | - | WP_056849367.1 or (WP_056848685.1 and WP_056850990.1 and WP_056851982.1) | -
DIPEPabc12: Dipeptide transport via ABC system  met ala | ATP [cytosol] + H2O [cytosol] + Met L ala L C8H16N2O3S [extracellular space] => ADP [cytosol] + H+ [cytosol] + Met L ala L C8H16N2O3S [cytosol] + Phosphate [cytosol] | several | - | WP_056849367.1 or (WP_056848685.1 and WP_056850990.1 and WP_056851982.1) | -
DIPEPabc13: Dipeptide transport via ABC system  gly asp | ATP [cytosol] + Gly asp L [extracellular space] + H2O [cytosol] => ADP [cytosol] + Gly asp L [cytosol] + H+ [cytosol] + Phosphate [cytosol] | several | - | WP_056849367.1 or (WP_056848685.1 and WP_056850990.1 and WP_056851982.1) | -
DIPEPabc14: Dipeptide transport via ABC system  gly pro L | ATP [cytosol] + Gly pro L C7H12N2O3 [extracellular space] + H2O [cytosol] => ADP [cytosol] + Gly pro L C7H12N2O3 [cytosol] + H+ [cytosol] + Phosphate [cytosol] | several | - | WP_056849367.1 or (WP_056848685.1 and WP_056850990.1 and WP_056851982.1) | -
DIPEPabc15: Dipeptide transport via ABC system  cgly | ATP [cytosol] + Cys Gly [extracellular space] + H2O [cytosol] => ADP [cytosol] + Cys Gly [cytosol] + H+ [cytosol] + Phosphate [cytosol] | several | - | WP_056849367.1 or (WP_056848685.1 and WP_056850990.1 and WP_056851982.1) | -
DIPEPabc3: Dipeptide transport via ABC system  ala glu | Ala L glu L [extracellular space] + ATP [cytosol] + H2O [cytosol] => ADP [cytosol] + Ala L glu L [cytosol] + H+ [cytosol] + Phosphate [cytosol] | several | - | WP_056849367.1 or (WP_056848685.1 and WP_056850990.1 and WP_056851982.1) | -
DIPEPabc8: Dipeptide transport via ABC system  gly asn | ATP [cytosol] + Gly asn L [extracellular space] + H2O [cytosol] => ADP [cytosol] + Gly asn L [cytosol] + H+ [cytosol] + Phosphate [cytosol] | several | - | WP_056849367.1 or (WP_056848685.1 and WP_056850990.1 and WP_056851982.1) | -
FE2abc: Iron (II) transport via ABC system | ATP [cytosol] + Fe2+ [extracellular space] + H2O [cytosol] => ADP [cytosol] + Fe2+ [cytosol] + H+ [cytosol] + Phosphate [cytosol] | several | - | WP_056848351.1 or WP_056850643.1 or WP_082454864.1 | -
FE3abc: Iron (III) transport via ABC system | ATP [cytosol] + Iron (Fe3+) [extracellular space] + H2O [cytosol] => ADP [cytosol] + Iron (Fe3+) [cytosol] + H+ [cytosol] + Phosphate [cytosol] | several | 3.6.3.30 | WP_056849705.1 or WP_056850219.1 or WP_056850957.1 | -
FUMt2r: Fumarate reversible transport via symport | Fumarate [extracellular space] + H+ [extracellular space] => Fumarate [cytosol] + H+ [cytosol] | several | - | WP_056848718.1 | -
GALMAN4abc: Galactomannan transport via ABC system | ATP [cytosol] + Galactomannan(n=4 repeat units mannose, alpha-1,4 man) [extracellular space] + H2O [cytosol] => ADP [cytosol] + Galactomannan(n=4 repeat units mannose, alpha-1,4 man) [cytosol] + H+ [cytosol] + Phosphate [cytosol] | several | - | WP_056850990.1 | -
GALMAN6abc: Galactomannan transport via ABC system | ATP [cytosol] + Galactomannan(n=6 repeat units mannose, alpha-1,4 man) [extracellular space] + H2O [cytosol] => ADP [cytosol] + Galactomannan(n=6 repeat units mannose, alpha-1,4 man) [cytosol] + H+ [cytosol] + Phosphate [cytosol] | several | - | WP_056850990.1 | -
GALTpts: Galactitol transport via PEP:Pyr PTS | Galactitol [extracellular space] + Phosphoenolpyruvate [cytosol] => Galactitol 1-phosphate [cytosol] + Pyruvate [cytosol] | several | - | - | -
GALt2: D galactose transport in via proton symport | D-Galactose [extracellular space] + H+ [extracellular space] => D-Galactose [cytosol] + H+ [cytosol] | several | - | WP_056848567.1 or WP_056849396.1 | -
GLCMAN4abc: Glucomannan transport via ABC system | ATP [cytosol] + Glucomannan (n=4 repeat units, glc beta-1,4 man) [extracellular space] + H2O [cytosol] => ADP [cytosol] + Glucomannan (n=4 repeat units, glc beta-1,4 man) [cytosol] + H+ [cytosol] + Phosphate [cytosol] | several | - | WP_056850990.1 | -
GLCMAN6abc: Glucomannan transport via ABC system | ATP [cytosol] + Glucomannan (n=6 repeat units, glc beta-1,4 man) [extracellular space] + H2O [cytosol] => ADP [cytosol] + Glucomannan (n=6 repeat units, glc beta-1,4 man) [cytosol] + H+ [cytosol] + Phosphate [cytosol] | several | - | WP_056850990.1 | -
GLCNt2ir: D gluconate transport via proton symport | D Gluconate [extracellular space] + H+ [extracellular space] => D Gluconate [cytosol] + H+ [cytosol] | several | - | WP_056851634.1 | -
GLCNt2r: D-gluconate transport via proton symport, reversible | D-Gluconate [extracellular space] + H+ [extracellular space] => D-Gluconate [cytosol] + H+ [cytosol] | several | - | WP_056851634.1 | -
GLNabc: L-glutamine transport via ABC system | ATP [cytosol] + L-Glutamine [extracellular space] + H2O [cytosol] => ADP [cytosol] + L-Glutamine [cytosol] + H+ [cytosol] + Phosphate [cytosol] | several | 3.6.3.21 | WP_056851566.1 | -
GLUCAN2abc: Glucan transport via ATP transporter | ATP [cytosol] + Beta-1,3/1,4-glucan (Barley, n=6, Glc beta1->3,4 Glc) [extracellular space] + H2O [cytosol] => ADP [cytosol] + Beta-1,3/1,4-glucan (Barley, n=6, Glc beta1->3,4 Glc) [cytosol] + H+ [cytosol] + Phosphate [cytosol] | several | - | - | -
GLUCANabc: Glucan transport via ATP transporter | ATP [cytosol] + Beta-1,3/1,4-glucan (Barley, n=4, Glc beta1->3,4 Glc) [extracellular space] + H2O [cytosol] => ADP [cytosol] + Beta-1,3/1,4-glucan (Barley, n=4, Glc beta1->3,4 Glc) [cytosol] + H+ [cytosol] + Phosphate [cytosol] | several | - | - | -
GLUabc: L-glutamate transport via ABC system | ATP [cytosol] + L-Glutamate [extracellular space] + H2O [cytosol] => ADP [cytosol] + L-Glutamate [cytosol] + H+ [cytosol] + Phosphate [cytosol] | several | 3.6.3.21 | WP_056849569.1 or WP_056851566.1 | -
GLUt2r: L glutamate transport via proton symport  reversible | L-Glutamate [extracellular space] + H+ [extracellular space] => L-Glutamate [cytosol] + H+ [cytosol] | several | - | WP_200926421.1 | -
GLUt4: Na+/glutamate symport | L-Glutamate [extracellular space] + Sodium [extracellular space] => L-Glutamate [cytosol] + Sodium [cytosol] | several | - | WP_056850267.1 or WP_200926421.1 | -
GLYBabc: Glycine betaine transport via ABC system | ATP [cytosol] + Glycine betaine [extracellular space] + H2O [cytosol] => ADP [cytosol] + Glycine betaine [cytosol] + H+ [cytosol] + Phosphate [cytosol] | several | - | WP_056850177.1 or WP_056850643.1 or (WP_056850033.1 and WP_056850176.1) or (WP_056850010.1 and WP_056850176.1 and WP_056850177.1) | -
GLYCYSabc: Gly-Cys ABC transporters | ATP [cytosol] + Gly-Cys [extracellular space] + H2O [cytosol] => ADP [cytosol] + Gly-Cys [cytosol] + Phosphate [cytosol] | several | - | WP_056849367.1 | -
GLYGLNtr: Dipeptide transport via ABC system gly-gln | ATP [cytosol] + Gly-Gln [extracellular space] + H2O [cytosol] => ADP [cytosol] + Gly-Gln [cytosol] + H+ [cytosol] + Phosphate [cytosol] | several | - | WP_056849367.1 | -
GLYGLYGLNtr: Tripeptide transport | ATP [cytosol] + Glycine-glycine-glutamine tripeptide [extracellular space] + H2O [cytosol] => ADP [cytosol] + Glycine-glycine-glutamine tripeptide [cytosol] + H+ [cytosol] + Phosphate [cytosol] | several | - | WP_056849367.1 | -
GLYLEUtr: Gly-Leu ABC transporters | ATP [cytosol] + Gly-Leu [extracellular space] + H2O [cytosol] => ADP [cytosol] + Gly-Leu [cytosol] + Phosphate [cytosol] | several | - | WP_056849367.1 | -
GLYMETtr: Dipeptide transport via ABC system gly-met | ATP [cytosol] + Gly-Met [extracellular space] + H2O [cytosol] => ADP [cytosol] + Gly-Met [cytosol] + H+ [cytosol] + Phosphate [cytosol] | several | - | WP_056849367.1 | -
GLYPHEtr: Gly-Phe ABC transporters | ATP [cytosol] + Gly-Phe [extracellular space] + H2O [cytosol] => ADP [cytosol] + Gly-Phe [cytosol] + Phosphate [cytosol] | several | - | WP_056849367.1 | -
GLYTYRabc: Gly-Try ABC transporters | ATP [cytosol] + Gly-Tyr [extracellular space] + H2O [cytosol] => ADP [cytosol] + Gly-Tyr [cytosol] + Phosphate [cytosol] | several | - | WP_056849367.1 | -
GTHRDt2_1: Glutathione transport | ATP [cytosol] + Reduced glutathione [extracellular space] + H2O [cytosol] => ADP [cytosol] + Reduced glutathione [cytosol] + H+ [cytosol] + Phosphate [cytosol] | several | - | WP_056849569.1 or WP_056850614.1 or WP_056851566.1 | -
H2St1: H2s transport (diffusion) | Hydrogen sulfide [cytosol] <=> Hydrogen sulfide [extracellular space] | several | - | none (spontaneous) | -
HDCAt2pp: Hexadecanoate transport via proton symport | H+ [periplasm] + Hexadecanoate (n-C16:0) [periplasm] => H+ [cytosol] + Hexadecanoate (n-C16:0) [cytosol] | several | - | - | -
HMPPtr: Hydroxymethl pyrimidine phosphate ABC transport | 4-Amino-5-hydroxymethyl-2-methylpyrimidine [extracellular space] + ATP [cytosol] + H2O [cytosol] => 4-Amino-5-hydroxymethyl-2-methylpyrimidine [cytosol] + ADP [cytosol] + H+ [cytosol] + Phosphate [cytosol] | several | - | WP_056849341.1 | -
INSTabc: Inositol transport in via ABC transport | ATP [cytosol] + H2O [cytosol] + Myo-Inositol [extracellular space] => ADP [cytosol] + H+ [cytosol] + Myo-Inositol [cytosol] + Phosphate [cytosol] | several | - | WP_056850957.1 | -
Kabc: Potassium ABC transporter | ATP [cytosol] + H2O [cytosol] + Potassium [extracellular space] => ADP [cytosol] + H+ [cytosol] + Potassium [cytosol] + Phosphate [cytosol] | several | 3.6.3.10, 3.6.3.12 | (WP_056851480.1 and WP_056851808.1) or (WP_056851479.1 and WP_056851480.1 and WP_056851808.1) or (WP_056851480.1 and WP_056851604.1 and WP_056851808.1) | -
Kt1: Potassium transport via uniport (facilitated diffusion) | Potassium [extracellular space] <=> Potassium [cytosol] | several | - | WP_056850152.1 | -
LMN2abc: Laminoribiose transport via ABC-transporter | ATP [cytosol] + H2O [cytosol] + Laminaribiose [extracellular space] => ADP [cytosol] + H+ [cytosol] + Laminaribiose [cytosol] + Phosphate [cytosol] | several | - | - | -
LYSGLUGLYtr: Tripeptide transport | ATP [cytosol] + H2O [cytosol] + Lysine-glutamine-glycine tripeptide [extracellular space] => ADP [cytosol] + H+ [cytosol] + Lysine-glutamine-glycine tripeptide [cytosol] + Phosphate [cytosol] | several | - | WP_056849367.1 | -
MALt2r: L malate reversible transport via proton symport | H+ [extracellular space] + L-Malate [extracellular space] => H+ [cytosol] + L-Malate [cytosol] | several | - | WP_056848718.1 | -
MALt5: Na+/malate symporter | L-Malate [extracellular space] + Sodium [extracellular space] => L-Malate [periplasm] + Sodium [periplasm] | several | - | - | -
MANTRabc: Mannotriose transport via ABC transporter | ATP [cytosol] + H2O [cytosol] + Mannotriose (beta-1,4) [extracellular space] => ADP [cytosol] + H+ [cytosol] + Mannotriose (beta-1,4) [cytosol] + Phosphate [cytosol] | several | - | - | -
METDabc: D-methionine transport via ABC system | ATP [cytosol] + H2O [cytosol] + D-Methionine [extracellular space] => ADP [cytosol] + H+ [cytosol] + D-Methionine [cytosol] + Phosphate [cytosol] | several | - | WP_056850010.1 or WP_056851566.1 | -
METSRabc: L methionine R oxide transport via ABC system | ATP [cytosol] + H2O [cytosol] + L methionine R oxide [extracellular space] => ADP [cytosol] + H+ [cytosol] + L methionine R oxide [cytosol] + Phosphate [cytosol] | several | - | WP_056850010.1 or WP_056851566.1 | -
METSabc: L methionine S oxide transport via ABC system | ATP [cytosol] + H2O [cytosol] + L Methionine S oxide [extracellular space] => ADP [cytosol] + H+ [cytosol] + L Methionine S oxide [cytosol] + Phosphate [cytosol] | several | - | WP_056850010.1 or WP_056851566.1 | -
METabc: L-methionine transport via ABC system | ATP [cytosol] + H2O [cytosol] + L-Methionine [extracellular space] => ADP [cytosol] + H+ [cytosol] + L-Methionine [cytosol] + Phosphate [cytosol] | several | - | WP_056850010.1 or WP_056851566.1 | -
MGt5: Magnesium transport in/out via permease (no H+) | Magnesium [cytosol] <=> Magnesium [extracellular space] | several | - | WP_056848995.1 or WP_056849292.1 or WP_056850688.1 or WP_056851313.1 | -
MNabc: Manganese transport via ABC system | ATP [cytosol] + H2O [cytosol] + Manganese [extracellular space] => ADP [cytosol] + H+ [cytosol] + Manganese [cytosol] + Phosphate [cytosol] | several | 3.6.3.35 | WP_056848499.1 or WP_056851251.1 | -
MNt2: Manganese transport in via proton symport | H+ [extracellular space] + Manganese [extracellular space] => H+ [cytosol] + Manganese [cytosol] | several | - | WP_056850312.1 | -
MOBDabc: Molybdate transport via ABC system | ATP [cytosol] + H2O [cytosol] + Molybdate [extracellular space] => ADP [cytosol] + H+ [cytosol] + Molybdate [cytosol] + Phosphate [cytosol] | several | 3.6.3.29 | WP_008245473.1 or WP_056849549.1 or WP_056849668.1 or WP_056849795.1 or (WP_008245473.1 and WP_056849549.1) or (WP_056849668.1 and WP_056849795.1) | -
NIabc: Nickel transport via ABC system | ATP [cytosol] + H2O [cytosol] + Nickel [extracellular space] => ADP [cytosol] + H+ [cytosol] + Nickel [cytosol] + Phosphate [cytosol] | several | 3.6.3.24 | WP_056849569.1 or WP_056851982.1 | -
OCDCAt2pp: Octadecanoate transport via proton symport | H+ [periplasm] + Octadecanoate (n-C18:0) [periplasm] => H+ [cytosol] + Octadecanoate (n-C18:0) [cytosol] | several | - | - | -
OCDCEAt2pp: Octadecenoate transport via proton symport | H+ [periplasm] + Octadecenoate (n-C18:1) [periplasm] => H+ [cytosol] + Octadecenoate (n-C18:1) [cytosol] | several | - | - | -
PIabc: Phosphate transport via ABC system | ATP [cytosol] + H2O [cytosol] + Phosphate [extracellular space] => ADP [cytosol] + H+ [cytosol] + 2 Phosphate [cytosol] | several | 3.6.3.27 | WP_056848668.1 or WP_056850768.1 | -
PPANA: Inorganic diphosphatase (sodium translocation) | H2O [cytosol] + Sodium [cytosol] + Diphosphate [cytosol] => H+ [cytosol] + Sodium [extracellular space] + 2 Phosphate [cytosol] | several | - | WP_056849404.1 | -
PROabc: L-proline transport via ABC system | ATP [cytosol] + H2O [cytosol] + L-Proline [extracellular space] => ADP [cytosol] + H+ [cytosol] + Phosphate [cytosol] + L-Proline [cytosol] | several | - | WP_056850033.1 or (WP_056850176.1 and WP_056850643.1) | -
PTRCabc: Putrescine transport via ABC system | ATP [cytosol] + H2O [cytosol] + Putrescine [extracellular space] => ADP [cytosol] + H+ [cytosol] + Phosphate [cytosol] + Putrescine [cytosol] | several | 3.6.3.31 | WP_056849668.1 or WP_056850957.1 | -
AGMPTRCtpp: Agmatine/putrescine antiporter (periplasm) | Agmatine [periplasm] + Putrescine [cytosol] <=> Agmatine [cytosol] + Putrescine [periplasm] | several | - | - | -
RAFFINt2: Raffinose transport in via proton symport | H+ [extracellular space] + Raffinose [extracellular space] => H+ [cytosol] + Raffinose [cytosol] | several | - | - | -
SERGLUGLNtr: Tripeptide transport | ATP [cytosol] + H2O [cytosol] + Serine-glutamine-glycine tripeptide [extracellular space] => ADP [cytosol] + H+ [cytosol] + Phosphate [cytosol] + Serine-glutamine-glycine tripeptide [cytosol] | several | - | WP_056849367.1 | -
SMIA1abc: Siderophore Mediated Iron Acquisition: Staphyloferrin A transport via ABC | ATP [cytosol] + H2O [cytosol] + Iron bound extracellular staphyloferrin B [extracellular space] => ADP [cytosol] + Fe2+ [cytosol] + H+ [cytosol] + Phosphate [cytosol] + Staphyloferrin B [cytosol] | several | - | WP_056850643.1 | -
SMIA2abc: Siderophore Mediated Iron Acquisition: Staphyloferrin B transport via ABC | ATP [cytosol] + H2O [cytosol] + Iron bound extracellular staphyloferrin A [extracellular space] => ADP [cytosol] + Fe2+ [cytosol] + H+ [cytosol] + Phosphate [cytosol] + Staphyloferrin A [cytosol] | several | - | WP_056850643.1 | -
SMIA1Eabc: Siderophore Mediated Iron Acquisition: Staphyloferrin A export | ATP [cytosol] + H2O [cytosol] + Staphyloferrin A [cytosol] => ADP [cytosol] + H+ [cytosol] + Phosphate [cytosol] + Staphyloferrin A [extracellular space] | several | - | WP_056850643.1 | -
STFRNAt | Staphyloferrin A [cytosol] => Staphyloferrin A [extracellular space] | several | - | WP_082455024.1 | -
SO4t2: Sulfate transport in via proton symport | H+ [extracellular space] + Sulfate [extracellular space] => H+ [cytosol] + Sulfate [cytosol] | several | - | WP_056850919.1 or WP_056851977.1 | -
SPMDabc: Spermidine transport via ABC system | ATP [cytosol] + H2O [cytosol] + Spermidine [extracellular space] => ADP [cytosol] + H+ [cytosol] + Phosphate [cytosol] + Spermidine [cytosol] | several | 3.6.3.31 | WP_056850957.1 | -
SPMDt2pp: Spermidine transport in via proton symport | H+ [periplasm] + Spermidine [periplasm] => H+ [cytosol] + Spermidine [cytosol] | several | - | - | -
SULabc: Sulfate transport via ABC system | ATP [cytosol] + H2O [cytosol] + Sulfate [extracellular space] => ADP [cytosol] + H+ [cytosol] + Phosphate [cytosol] + Sulfate [cytosol] | several | 3.6.3.25 | WP_008245473.1 or WP_056849549.1 or WP_056850010.1 or WP_056850957.1 or (WP_008245473.1 and WP_056849549.1) | -
St: Sulfur diffusion | Sulfur [extracellular space] <=> Sulfur [cytosol] | several | - | none (spontaneous) | -
THMabc: Thiamine transport via ABC system | ATP [cytosol] + H2O [cytosol] + Thiamin [extracellular space] => ADP [cytosol] + H+ [cytosol] + Phosphate [cytosol] + Thiamin [cytosol] | several | - | WP_056849341.1 | -
TSULabc: Thiosulfate transport via ABC system | ATP [cytosol] + H2O [cytosol] + Thiosulfate [extracellular space] => ADP [cytosol] + H+ [cytosol] + Phosphate [cytosol] + Thiosulfate [cytosol] | several | 3.6.3.25 | WP_008245473.1 or WP_056849549.1 or (WP_008245473.1 and WP_056849549.1) | -
XYL3abc: Xylotriose ABC transport | ATP [cytosol] + H2O [cytosol] + Xylotriose [extracellular space] => ADP [cytosol] + H+ [cytosol] + Phosphate [cytosol] + Xylotriose [cytosol] | several | - | - | -
XYLANabc: Oligo-xylan ABC transport | ATP [cytosol] + H2O [cytosol] + Xylan (4 backbone units, 1 glcur side chain) [extracellular space] => ADP [cytosol] + H+ [cytosol] + Phosphate [cytosol] + Xylan (4 backbone units, 1 glcur side chain) [cytosol] | several | - | - | -
XYLBabc: Xylobiose ABC transport | ATP [cytosol] + H2O [cytosol] + Xylobiose [extracellular space] => ADP [cytosol] + H+ [cytosol] + Phosphate [cytosol] + Xylobiose [cytosol] | several | - | - | -
ZNabc: Zinc transport via ABC system | ATP [cytosol] + H2O [cytosol] + Zinc [extracellular space] => ADP [cytosol] + H+ [cytosol] + Phosphate [cytosol] + Zinc [cytosol] | several | 3.6.3.5 | WP_056848324.1 or WP_056849529.1 or WP_056849549.1 or WP_056851251.1 | -
ACTNabc: Acetoin transport via ABC system | R Acetoin [extracellular space] + ATP [cytosol] + H2O [cytosol] => R Acetoin [cytosol] + ADP [cytosol] + H+ [cytosol] + Phosphate [cytosol] | several | - | WP_056848927.1 or (WP_056848129.1 and WP_056848187.1 and WP_056849704.1) | -
ACTNabc1: Acetoin efflux  via ABC system | R Acetoin [cytosol] + ATP [cytosol] + H2O [cytosol] => R Acetoin [extracellular space] + ADP [cytosol] + H+ [cytosol] + Phosphate [cytosol] | several | - | WP_056848129.1 and WP_056848187.1 and WP_056849704.1 | -
COBALTt5: Cobalt (Co+2) transport via diffusion (extracellular to cytoplasm) | Co2+ [cytosol] <=> Co2+ [extracellular space] | several | - | WP_056849292.1 | -
COabc: Cobalt transport via ABC system | ATP [cytosol] + Co2+ [extracellular space] + H2O [cytosol] => ADP [cytosol] + Co2+ [cytosol] + H+ [cytosol] + Phosphate [cytosol] | several | - | WP_056850614.1 or WP_056850643.1 | -
Cuabc: Copper transport via ABC system | ATP [cytosol] + Copper [extracellular space] + H2O [cytosol] => ADP [cytosol] + Copper [cytosol] + H+ [cytosol] + Phosphate [cytosol] | several | 3.6.3.4 | WP_056849930.1 | -
Cut1: Copper export via ATPase | ATP [cytosol] + Copper [cytosol] + H2O [cytosol] => ADP [cytosol] + Copper [extracellular space] + H+ [cytosol] + Phosphate [cytosol] | several | 3.6.3.4 | WP_056849930.1 | -
RIBabc: D-ribose transport via ABC system | ATP [cytosol] + H2O [cytosol] + D-Ribose [extracellular space] => ADP [cytosol] + H+ [cytosol] + Phosphate [cytosol] + D-Ribose [cytosol] | several | 3.6.3.17 | WP_056848099.1 or WP_056851251.1 or (WP_056848775.1 and WP_056851578.1) | -
RIBabc1: D ribose transport out via ABC system | ATP [cytosol] + H2O [cytosol] + D-Ribose [cytosol] => ADP [cytosol] + H+ [cytosol] + Phosphate [cytosol] + D-Ribose [extracellular space] | several | - | WP_056848099.1 | -
Boundary reactions, extracellular space, both ways: 4-Hydroxy-benzyl alcohol; Dihydroxyacetone; 3-[(3aS,4S,5R,7aS)-5-hydroxy-7a-methyl-1-oxo-octahydro-1H-indene-4-carboxylate.
Boundary reactions, cytosol, leaves the system: Staphyloferrin B.
Boundary reactions, extracellular space, leaves the system: Folate.